One subsystem of Path2Models BMID000000140438, a genome-scale metabolic model of Paenibacillus polymyxa (strain SC2): 19 reactions and 18 genes.
The model assigns no subsystems; reactions are grouped by the KEGG pathway of their KEGG reaction, so a group may be only a fragment of its pathway. Arrows are two-way because the pipeline did not curate directions.

reaction | equation | compartment | EC | gene rule | PMID
Acetyl-CoA:acetyl-CoA C-acetyltransferase | CoA + acetoacetyl-CoA(4-) <-> 2 acetyl-CoA(4-) | intracellular | 2.3.1.16, 2.3.1.9 | PPSC2_c1256 | -
R07599 | 2 H(+) + 3-methyl-2-oxobutanoate + Thiamine diphosphate <-> CO(2) + 2-Methyl-1-hydroxypropyl-TPP | intracellular | 1.2.4.4 | PPSC2_c3198 or PPSC2_c3199 | -
R07600 | H(+) + [Dihydrolipoyllysine-residue (2-methylpropanoyl)transferase] S-(2-methylpropanoyl)dihydrolipoyllysine + Thiamine diphosphate <-> 2-Methyl-1-hydroxypropyl-TPP + Enzyme N6-(lipoyl)lysine | intracellular | 1.2.4.4 | PPSC2_c3198 or PPSC2_c3199 | -
enzyme N6-(dihydrolipoyl)lysine:NAD+ oxidoreductase | H(+) + NADH(2-) + Enzyme N6-(lipoyl)lysine <-> dihydrolipoylprotein + NAD(+) | intracellular | 1.8.1.4 | PPSC2_c0668 or PPSC2_c2886 or PPSC2_c3200 or PPSC2_c1449 or PPSC2_c1450 or PPSC2_c3197 or PPSC2_c3198 or PPSC2_c3199 or PPSC2_c2887 or PPSC2_c2888 or PPSC2_c2889 or PPSC2_c3173 or PPSC2_c3174 | -
(S)-2-methylbutanoyl-CoA:enzyme N6-(dihydrolipoyl)lysine S-(2-methylbutanoyl)transferase | dihydrolipoylprotein + 2-methylbutanoyl-CoA <-> CoA + [Dihydrolipoyllysine-residue (2-methylpropanoyl)transferase] S-(2-methylbutanoyl)dihydrolipoyllysine | intracellular | 2.3.1.168 | PPSC2_c3197 or PPSC2_c0668 or PPSC2_c2886 or PPSC2_c3198 or PPSC2_c3199 or PPSC2_c3200 | -
R07604 | H(+) + [Dihydrolipoyllysine-residue (2-methylpropanoyl)transferase] S-(2-methylbutanoyl)dihydrolipoyllysine + Thiamine diphosphate <-> 2-Methyl-1-hydroxybutyl-TPP + Enzyme N6-(lipoyl)lysine | intracellular | 1.2.4.4 | PPSC2_c3198 or PPSC2_c3199 or PPSC2_c0668 or PPSC2_c2886 or PPSC2_c3197 or PPSC2_c3200 | -
R07603 | 2 H(+) + (S)-3-methyl-2-oxovalerate + Thiamine diphosphate <-> CO(2) + 2-Methyl-1-hydroxybutyl-TPP | intracellular | 1.2.4.4 | PPSC2_c3198 or PPSC2_c3199 or PPSC2_c0668 or PPSC2_c2886 or PPSC2_c3197 or PPSC2_c3200 | -
R07601 | 2 H(+) + 4-methyl-2-oxopentanoate + Thiamine diphosphate <-> CO(2) + 3-Methyl-1-hydroxybutyl-TPP | intracellular | 1.2.4.4 | PPSC2_c3198 or PPSC2_c3199 | -
R07602 | H(+) + [Dihydrolipoyllysine-residue (2-methylpropanoyl)transferase] S-(3-methylbutanoyl)dihydrolipoyllysine + Thiamine diphosphate <-> 3-Methyl-1-hydroxybutyl-TPP + Enzyme N6-(lipoyl)lysine | intracellular | 1.2.4.4 | PPSC2_c3198 or PPSC2_c3199 | -
2-methylpropanoyl-CoA:enzyme N6-(dihydrolipoyl)lysine S-(2-methylpropanoyl)transferase | dihydrolipoylprotein + isobutyryl-CoA <-> CoA + [Dihydrolipoyllysine-residue (2-methylpropanoyl)transferase] S-(2-methylpropanoyl)dihydrolipoyllysine | intracellular | 2.3.1.168 | PPSC2_c3197 | -
3-methylbutanoyl-CoA:enzyme N6-(dihydrolipoyl)lysine S-(3-methylbutanoyl)transferase | dihydrolipoylprotein + isovaleryl-CoA <-> CoA + [Dihydrolipoyllysine-residue (2-methylpropanoyl)transferase] S-(3-methylbutanoyl)dihydrolipoyllysine | intracellular | 2.3.1.168 | PPSC2_c3197 | -
L-leucine:NAD+ oxidoreductase (deaminating) | H(+) + NADH(2-) + NH4(+) + 4-methyl-2-oxopentanoate <-> L-leucine zwitterion + H2O + NAD(+) | intracellular | 1.4.1.9 | PPSC2_c4130 | -
L-Leucine:2-oxoglutarate aminotransferase | 4-methyl-2-oxopentanoate + L-glutamate <-> L-leucine zwitterion + 2-oxoglutarate | intracellular | 2.6.1.42, 2.6.1.6, 2.6.1.67 | PPSC2_c4130 or MetaCyc_GBY1_4241_MONOMER | -
L-Valine:2-oxoglutarate aminotransferase | 3-methyl-2-oxobutanoate + L-glutamate <-> L-valine zwitterion + 2-oxoglutarate | intracellular | 2.6.1.42, 2.6.1.6 | PPSC2_c4130 or MetaCyc_GBY1_4241_MONOMER | -
L-Isoleucine:2-oxoglutarate aminotransferase | 2-oxoglutarate + L-isoleucine zwitterion <-> (S)-3-methyl-2-oxovalerate + L-glutamate | intracellular | 2.6.1.42, 2.6.1.67 | PPSC2_c4130 or MetaCyc_GBY1_4241_MONOMER | -
L-Isoleucine:oxygen oxidoreductase (deaminating) | H2O + L-isoleucine zwitterion + dioxygen <-> NH4(+) + hydrogen peroxide + (S)-3-methyl-2-oxovalerate | intracellular | 1.4.3.2 | PPSC2_c4130 | -
L-Valine:NAD+ oxidoreductase(deaminating) | H(+) + NADH(2-) + NH4(+) + 3-methyl-2-oxobutanoate <-> L-valine zwitterion + H2O + NAD(+) | intracellular | 1.4.1.23, 1.4.1.9 | PPSC2_c4130 | -
3-Hydroxy-2-methylpropanoate:NAD+ oxidoreductase | 3-hydroxy-2-isobutyrate + NAD(+) <-> H(+) + NADH(2-) + (S)-methylmalonate semialdehyde | intracellular | 1.1.1.31, 1.1.1.35 | MetaCyc_GBY1_1445_MONOMER | -
L-3-amino-isobutanoate:2-oxoglutarate aminotransferase | 2-oxoglutarate + (S)-3-aminoisobutyric acid zwitterion <-> L-glutamate + (S)-methylmalonate semialdehyde | intracellular | 2.6.1.22 | MetaCyc_GBY1_5031_MONOMER | -

Genes: PPSC2_c0668, PPSC2_c2886, PPSC2_c3200, PPSC2_c1449, PPSC2_c1450, PPSC2_c3197, PPSC2_c3198, PPSC2_c3199, PPSC2_c2887, PPSC2_c2888, PPSC2_c2889, PPSC2_c3173, PPSC2_c3174, PPSC2_c1256, PPSC2_c4130, MetaCyc_GBY1_4241_MONOMER, MetaCyc_GBY1_1445_MONOMER, MetaCyc_GBY1_5031_MONOMER

Subsystem: Valine, leucine and isoleucine degradation